A KEGG organism pathway
Organism: Corynebacterium diphtheriae NCTC11397 (Prokaryotes > Bacteria > Actinomycetota > Corynebacterium)
The steps and any description are KEGG's general ones. This genome's genes are matched to them by orthology.

Reaction sequence 1
1) Pantothenate => D-4'-Phosphopantothenate. ATP + Pantothenate <=> ADP + D-4'-Phosphopantothenate (R03018, EC 2.7.1.33). Catalysed by type I pantothenate kinase: coaA (ERS451417_00835).
2) D-4'-Phosphopantothenate => (R)-4'-Phosphopantothenoyl-L-cysteine. CTP + D-4'-Phosphopantothenate + L-Cysteine <=> CMP + Diphosphate + (R)-4'-Phosphopantothenoyl-L-cysteine (R04231, EC 6.3.2.5). Catalysed by phosphopantothenoylcysteine decarboxylase / phosphopantothenate---cysteine ligase: dfp (ERS451417_01326).
3) (R)-4'-Phosphopantothenoyl-L-cysteine => Pantetheine 4'-phosphate. (R)-4'-Phosphopantothenoyl-L-cysteine <=> Pantetheine 4'-phosphate + CO2 (R03269, EC 4.1.1.36). Catalysed by phosphopantothenoylcysteine decarboxylase / phosphopantothenate---cysteine ligase: dfp.
4) Pantetheine 4'-phosphate <=> Dephospho-CoA. ATP + Pantetheine 4'-phosphate <=> Diphosphate + Dephospho-CoA (R03035, EC 2.7.7.3). Catalysed by pantetheine-phosphate adenylyltransferase: coaD (ERS451417_01054).
5) Dephospho-CoA => CoA. ATP + Dephospho-CoA <=> ADP + CoA (R00130, EC 2.7.1.24). Catalysed by dephospho-CoA kinase: coaE (ERS451417_01145).

Reaction sequence 2 (genes listed for only part of it)
1) L-Valine <=> 3-Methyl-2-oxobutanoic acid. L-Valine + 2-Oxoglutarate <=> 3-Methyl-2-oxobutanoic acid + L-Glutamate (R01214, EC 2.6.1.42). Catalysed by branched-chain amino acid aminotransferase: ilvE (ERS451417_01660).
2) 3-Methyl-2-oxobutanoic acid => 2-Dehydropantoate. 5,10-Methylenetetrahydrofolate + 3-Methyl-2-oxobutanoic acid + H2O <=> Tetrahydrofolate + 2-Dehydropantoate (R01226, EC 2.1.2.11). Catalysed by 3-methyl-2-oxobutanoate hydroxymethyltransferase: panB (ERS451417_02383).
3) 2-Dehydropantoate <=> (R)-Pantoate. (R)-Pantoate + NADP+ <=> 2-Dehydropantoate + NADPH + H+ (R02472, EC 1.1.1.169). Catalysed by 2-dehydropantoate 2-reductase: ERS451417_00854.
4) New starting compound: L-Aspartate => beta-Alanine. Reaction R00489. No gene is listed for this step.
5) (R)-Pantoate + beta-Alanine => Pantothenate. ATP + (R)-Pantoate + beta-Alanine <=> AMP + Diphosphate + Pantothenate (R02473, EC 6.3.2.1). Catalysed by pantoate--beta-alanine ligase: panC1 (ERS451417_02009), panC2 (ERS451417_02382).

Further reactions
- CoA + Apo-[acyl-carrier protein] => Acyl-carrier protein + Adenosine 3',5'-bisphosphate. CoA + Apo-[acyl-carrier protein] <=> Adenosine 3',5'-bisphosphate + Acyl-carrier protein (R01625, EC 2.7.8.7). Catalysed by holo-[acyl-carrier protein] synthase: acpS (ERS451417_01844); enterobactin synthetase component D / holo-[acyl-carrier protein] synthase: pptA (ERS451417_01497).
- Acyl-carrier protein => Pantetheine 4'-phosphate + Apo-[acyl-carrier protein]. Acyl-carrier protein + H2O <=> Pantetheine 4'-phosphate + Apo-[acyl-carrier protein] (R01623, EC 3.1.4.14). Catalysed by [acyl-carrier-protein] phosphodiesterase: ERS451417_01498.
- Pyruvate => (S)-2-Acetolactate. (S)-2-Acetolactate + CO2 <=> 2 Pyruvate (R00226, EC 2.2.1.6). Catalysed by acetolactate synthase I/II/III large subunit: ilvB (ERS451417_01008); acetolactate synthase I/III small subunit: ilvN (ERS451417_01009).
- (S)-2-Acetolactate => (R)-2,3-Dihydroxy-3-methylbutanoate. (R)-2,3-Dihydroxy-3-methylbutanoate + NADP+ <=> (S)-2-Acetolactate + NADPH + H+ (R04439, EC 1.1.1.86). Catalysed by ketol-acid reductoisomerase: ilvC (ERS451417_01010).
- (R)-2,3-Dihydroxy-3-methylbutanoate => 3-Methyl-2-oxobutanoic acid. (R)-2,3-Dihydroxy-3-methylbutanoate <=> 3-Methyl-2-oxobutanoic acid + H2O (R04441, EC 4.2.1.9). Catalysed by dihydroxy-acid dehydratase: ilvD (ERS451417_01006).
- Pantetheine => Pantetheine 4'-phosphate. ATP + Pantetheine <=> ADP + Pantetheine 4'-phosphate (R02971, EC 2.7.1.33). Catalysed by type I pantothenate kinase: coaA.
- N-((R)-Pantothenoyl)-L-cysteine => (R)-4'-Phosphopantothenoyl-L-cysteine. ATP + N-((R)-Pantothenoyl)-L-cysteine <=> ADP + (R)-4'-Phosphopantothenoyl-L-cysteine (R04391, EC 2.7.1.33). Catalysed by type I pantothenate kinase: coaA.

The pathway described above: Pantothenate and CoA biosynthesis - Corynebacterium diphtheriae NCTC11397
KEGG pathway cdip00770
Class: Metabolism > Metabolism of cofactors and vitamins

Modules complete in this genome
- Valine/isoleucine biosynthesis, pyruvate => valine / 2-oxobutanoate => isoleucine (M00019)
- Coenzyme A biosynthesis, pantothenate => CoA (M00120)
